Pathway: Sulfur cycle - Streptococcus intermedius C270
KEGG pathway siu01320
Organism: Streptococcus intermedius C270 (Prokaryotes > Bacteria > Bacilli > Streptococcus)
The steps and any description are KEGG's general ones. This genome's genes are matched to them by orthology.
Class: Pathway map

Reactions
- Hydrogen sulfide => L-Cysteine. O-Acetyl-L-serine + Hydrogen sulfide <=> L-Cysteine + Acetate (R00897, EC 2.5.1.47). Catalysed by cysteine synthase: cysK (SII_1295).

Modules complete in this genome
- Cysteine biosynthesis, serine => cysteine (M00021)
